One subsystem of Path2Models BMID000000142543, a genome-scale metabolic model of Chlamydia psittaci NJ1: 12 reactions and 12 genes.
The model assigns no subsystems; reactions are grouped by the KEGG pathway of their KEGG reaction, so a group may be only a fragment of its pathway. Arrows are two-way because the pipeline did not curate directions.

1. D-fructose-1,6-bisphosphate D-glyceraldehyde-3-phosphate-lyase (glycerone-phosphate-forming), EC 4.1.2.13
   D-fructofuranose 1,6-bisphosphate(4-) ⇌ D-glyceraldehyde 3-phosphate + glycerone phosphate  (intracellular)
   Genes: B712_0545

2. 2-Phospho-D-glycerate 2,3-phosphomutase, EC 5.4.2.1, 5.4.2.4
   3-phospho-D-glycerate ⇌ 2-phospho-D-glycerate  (intracellular)
   Genes: B712_0970

3. 2-phospho-D-glycerate hydro-lyase (phosphoenolpyruvate-forming), EC 4.2.1.11
   H2O + phosphoenolpyruvate ⇌ 2-phospho-D-glycerate  (intracellular)
   Genes: B712_1033

4. ATP:D-fructose-6-phosphate 1-phosphotransferase, EC 2.7.1.11
   H(+) + D-fructofuranose 1,6-bisphosphate(4-) + ADP ⇌ ATP + beta-D-fructofuranose 6-phosphate(2-)  (intracellular)
   Genes: B712_0653

5. D-Fructose-1,6-bisphosphate 1-phosphohydrolase, EC 3.1.3.11
   H2O + D-fructofuranose 1,6-bisphosphate(4-) ⇌ beta-D-fructofuranose 6-phosphate(2-) + phosphate  (intracellular)
   Genes: B712_0653

6. (S)-malate:NAD+ oxidoreductase, EC 1.1.1.299, 1.1.1.37, 1.1.1.38
   H(+) + NADH(2-) + oxaloacetate ⇌ NAD(+) + (S)-malate  (intracellular)
   Genes: B712_0785

7. phosphate:oxaloacetate carboxy-lyase (adding phosphate;phosphoenolpyruvate-forming), EC 4.1.1.31
   H(+) + oxaloacetate + phosphate ⇌ CO(2) + H2O + phosphoenolpyruvate  (intracellular)
   Genes: B712_0983

8. pyruvate:ferredoxin 2-oxidoreductase (CoA-acetylating), EC 1.2.7.-, 1.2.7.1
   H(+) + CO(2) + reduced ferredoxin + acetyl-CoA(4-) ⇌ CoA + oxidized ferredoxin + pyruvate  (intracellular)
   Genes: B712_0521 or B712_0522 or B712_0523 or B712_1003

9. ATP:pyruvate,water phosphotransferase, EC 2.7.9.2
   H2O + pyruvate + ATP ⇌ 2 H(+) + AMP + phosphoenolpyruvate + phosphate  (intracellular)
   Genes: B712_0723

10. 5,10-Methylenetetrahydrofolate:glycine hydroxymethyltransferase, EC 2.1.2.1
   (6R)-5,10-methylenetetrahydrofolate + H2O + glycine ⇌ L-serine + (6S)-5,6,7,8-tetrahydrofolate  (intracellular)
   Genes: B712_0253

11. 5,10-methylenetetrahydromethanopterin:glycine hydroxymethyltransferase, EC 2.1.2.-, 2.1.2.1
   H2O + glycine + 5,10-methylenetetrahydromethanopterin(3-) ⇌ L-serine + 5,6,7,8-tetrahydromethanopterin(3-)  (intracellular)
   Genes: B712_0253

12. L-Serine:glyoxylate aminotransferase, EC 2.6.1.45
   L-serine + glyoxylate ⇌ glycine + 3-hydroxypyruvate  (intracellular)
   Genes: B712_0253

Genes: B712_0545, B712_1033, B712_0970, B712_0653, B712_0785, B712_0253, B712_0521, B712_0522, B712_0523, B712_1003, B712_0983, B712_0723

Subsystem: Methane metabolism